Fluorobenzoate degradation in Turicimonas muris (metagenomic species pangenome msp_0618)
Subsystem of Gut microbiome atlas model msp_0618, a genome-scale metabolic model of Turicimonas muris (metagenomic species pangenome msp_0618). It holds 5 reactions.
The model file names no subsystems; reactions are grouped by the subsystem or pathway that their identifiers have in BiGG, VMH, KEGG or MetaCyc, so a group may be only a fragment of its pathway.

1. 2-fluorobenzoate,NADH:oxygen oxidoreductase (1,2-hydroxylating) (rxn07889), EC 1.14.12.10
   NADH + O2 + H+ + 2-Fluorobenzoate -> NAD + 2-Fluorocyclohexadiene-cis,cis-1,2-diol-1-carboxylate  (cytosol)

2. 2-fluorobenzoate,NADH:oxygen oxidoreductase (1,2-hydroxylating) (rxn07890), EC 1.14.12.10
   NADH + O2 + H+ + 2-Fluorobenzoate -> NAD + 6-Fluorocyclohexadiene-cis,cis-1,2-diol-1-carboxylate  (cytosol)

3. 3-fluorobenzoate,NADH:oxygen oxidoreductase (1,2-hydroxylating) (rxn07896), EC 1.14.12.10
   NADH + O2 + H+ + 3-Fluorobenzoate -> NAD + 3-Fluorocyclohexadiene-cis,cis-1,2-diol-1-carboxylate  (cytosol)

4. 3-fluorobenzoate,NADH:oxygen oxidoreductase (1,2-hydroxylating) (rxn07897), EC 1.14.12.10
   NADH + O2 + H+ + 3-Fluorobenzoate -> NAD + 5-Fluorocyclohexadiene-cis,cis-1,2-diol-1-carboxylate  (cytosol)

5. 4-fluorobenzoate,NADH:oxygen oxidoreductase (1,2-hydroxylating) (rxn07898), EC 1.14.12.10
   NADH + O2 + H+ + 4-Fluorobenzoate -> NAD + 4-Fluorocyclohexadiene-cis,cis-1,2-diol-1-carboxylate  (cytosol)